Path2Models BMID000000142603: Glycolysis / Gluconeogenesis
Organism: Cyanobium gracile (strain ATCC 27147 / PCC 6307)
37 reactions and 32 genes.
The model assigns no subsystems; reactions are grouped by the KEGG pathway of their KEGG reaction, so a group may be only a fragment of its pathway. Arrows are two-way because the pipeline did not curate directions.

- D-fructofuranose 1,6-bisphosphate(4-) ⇌ D-glyceraldehyde 3-phosphate + glycerone phosphate in the intracellular. D-fructose-1,6-bisphosphate D-glyceraldehyde-3-phosphate-lyase (glycerone-phosphate-forming) (EC 4.1.2.13), encoded by Cyagr_0655 or Cyagr_0725.
- H(+) + NADH(2-) + 3-phosphonato-D-glyceroyl phosphate(4-) ⇌ D-glyceraldehyde 3-phosphate + NAD(+) + phosphate in the intracellular. D-glyceraldehyde-3-phosphate:NAD+ oxidoreductase (phosphorylating) (EC 1.2.1.12, 1.2.1.13, 1.2.1.59), encoded by Cyagr_0696 or Cyagr_1440 or Cyagr_2332.
- glycerone phosphate ⇌ D-glyceraldehyde 3-phosphate in the intracellular. D-glyceraldehyde-3-phosphate aldose-ketose-isomerase (EC 5.3.1.1), encoded by Cyagr_0813.
- H(+) + 3-phosphonato-D-glyceroyl phosphate(4-) + NADPH ⇌ NADP(+) + D-glyceraldehyde 3-phosphate + phosphate in the intracellular. D-glyceraldehyde-3-phosphate:NADP+ oxidoreductase (phosphorylating) (EC 1.2.1.13, 1.2.1.59), encoded by Cyagr_2332 or Cyagr_0696 or Cyagr_1440.
- H(+) + NADPH + acetaldehyde ⇌ ethanol + NADP(+) in the intracellular. Ethanol:NADP+ oxidoreductase (EC 1.1.1.1, 1.1.1.184, 1.1.1.191, 1.1.1.2, 1.1.1.21, 1.1.1.215, 1.1.1.263, 1.1.1.265, 1.1.1.283, 1.1.1.71, 1.1.1.72, 1.1.1.79, 1.1.1.91), encoded by Cyagr_0584 or Cyagr_1908.
- H(+) + NADH(2-) + acetaldehyde ⇌ ethanol + NAD(+) in the intracellular. ethanol:NAD+ oxidoreductase (EC 1.1.1.1, 1.1.1.6, 1.1.1.71, 1.1.1.78), encoded by Cyagr_0584 or Cyagr_1908.
- 2 H(+) + 2 ferrocytochrome c + acetaldehyde ⇌ 2 ferricytochrome c + ethanol in the intracellular. ethanol:cytochrome c oxidoreductase (EC 1.1.2.8), encoded by Cyagr_0584 or Cyagr_1908.
- 2 H(+) + 2 a reduced cytochrome cL + acetaldehyde ⇌ ethanol + 2 Cytochrome cL in the intracellular. ethanol:cytochrome c oxidoreductase (EC 1.1.2.7), encoded by Cyagr_0584 or Cyagr_1908.
- H(+) + NADH(2-) + pyruvate ⇌ (S)-lactate + NAD(+) in the intracellular. (S)-Lactate:NAD+ oxidoreductase (EC 1.1.1.27), encoded by Cyagr_1028.
- H(+) + NADH(2-) + Enzyme N6-(lipoyl)lysine ⇌ dihydrolipoylprotein + NAD(+) in the intracellular. enzyme N6-(dihydrolipoyl)lysine:NAD+ oxidoreductase (EC 1.8.1.4), encoded by Cyagr_1333 or Cyagr_0464 or Cyagr_1184 or Cyagr_1289.
- dihydrolipoylprotein + acetyl-CoA(4-) ⇌ CoA + [Dihydrolipoyllysine-residue acetyltransferase] S-acetyldihydrolipoyllysine in the intracellular. acetyl-CoA:enzyme N6-(dihydrolipoyl)lysine S-acetyltransferase (EC 2.3.1.12), encoded by Cyagr_1289 or Cyagr_0464 or Cyagr_1184 or Cyagr_1333.
- H(+) + [Dihydrolipoyllysine-residue acetyltransferase] S-acetyldihydrolipoyllysine + Thiamine diphosphate ⇌ 2-Hydroxyethyl-ThPP + Enzyme N6-(lipoyl)lysine in the intracellular. R03270 (EC 1.2.4.1), encoded by Cyagr_0464 or Cyagr_1184 or Cyagr_1289 or Cyagr_1333.
- H(+) + H(+) + pyruvate + Thiamine diphosphate ⇌ CO(2) + 2-Hydroxyethyl-ThPP in the intracellular. pyruvate:thiamin diphosphate acetaldehydetransferase (decarboxylating) (EC 1.2.4.1, 2.2.1.6, 4.1.1.1), encoded by Cyagr_0464 or Cyagr_1184 or Cyagr_0049 or Cyagr_1167 or Cyagr_1289 or Cyagr_1333.
- H(+) + CO(2) + reduced ferredoxin + acetyl-CoA(4-) ⇌ CoA + oxidized ferredoxin + pyruvate in the intracellular. pyruvate:ferredoxin 2-oxidoreductase (CoA-acetylating) (EC 1.2.7.-, 1.2.7.1), encoded by Cyagr_0464 or Cyagr_1184 or Cyagr_1289 or Cyagr_1333 or Cyagr_3413.
- pyruvate + ATP ⇌ H(+) + ADP + phosphoenolpyruvate in the intracellular. ATP:pyruvate 2-O-phosphotransferase (EC 2.7.1.40), encoded by Cyagr_0631 or Cyagr_1058 or Cyagr_2738 or Cyagr_0046.
- H2O + phosphoenolpyruvate ⇌ 2-phospho-D-glycerate in the intracellular. 2-phospho-D-glycerate hydro-lyase (phosphoenolpyruvate-forming) (EC 4.2.1.11), encoded by Cyagr_2748.
- 3-phospho-D-glycerate ⇌ 2-phospho-D-glycerate in the intracellular. 2-Phospho-D-glycerate 2,3-phosphomutase (EC 5.4.2.1, 5.4.2.4), encoded by Cyagr_0063 or Cyagr_2443 or Cyagr_3150.
- CO(2) + ADP + phosphoenolpyruvate ⇌ ATP + oxaloacetate in the intracellular. ATP:oxaloacetate carboxy-lyase (transphosphorylating;phosphoenolpyruvate-forming) (EC 4.1.1.49), encoded by Cyagr_1666.
- H(+) + oxaloacetate + GTP ⇌ CO(2) + GDP(2-) + phosphoenolpyruvate in the intracellular. GTP:oxaloacetate carboxy-lyase (adding GTP;phosphoenolpyruvate-forming) (EC 4.1.1.32), encoded by Cyagr_1666.
- H(+) + CO(2) + phosphoenolpyruvate + IDP ⇌ ITP(3-) + oxaloacetate in the intracellular. ITP:oxaloacetate carboxy-lyase (adding ITP; phosphoenolpyruvate-forming) (EC 4.1.1.32, 4.1.1.49), encoded by Cyagr_1666.
- H2O + D-fructofuranose 1,6-bisphosphate(4-) ⇌ beta-D-fructofuranose 6-phosphate(2-) + phosphate in the intracellular. D-Fructose-1,6-bisphosphate 1-phosphohydrolase (EC 3.1.3.11), encoded by Cyagr_0516.
- beta-D-fructofuranose 6-phosphate(2-) ⇌ alpha-D-glucose 6-phosphate(2-) in the intracellular. alpha-D-Glucose 6-phosphate ketol-isomerase (EC 5.3.1.9), encoded by Cyagr_0585.
- alpha-D-glucose 6-phosphate(2-) ⇌ alpha-D-glucose 1-phosphate(2-) in the intracellular. alpha-D-Glucose 1-phosphate 1,6-phosphomutase (EC 5.4.2.10, 5.4.2.2, 5.4.2.5, 5.4.2.6, 5.4.2.8), encoded by Cyagr_1550.
- alpha-D-glucose 6-phosphate(2-) ⇌ beta-D-glucose 6-phosphate(2-) in the intracellular. alpha-D-Glucose 6-phosphate ketol-isomerase (EC 5.1.3.15, 5.3.1.9), encoded by Cyagr_0585.
- beta-D-fructofuranose 6-phosphate(2-) ⇌ beta-D-glucose 6-phosphate(2-) in the intracellular. D-glucose-6-phosphate aldose-ketose-isomerase (EC 5.3.1.9), encoded by Cyagr_0585.
- H(+) + beta-D-glucose 6-phosphate(2-) + ADP ⇌ beta-D-glucose + ATP in the intracellular. ATP:beta-D-glucose 6-phosphotransferase (EC 2.7.1.1, 2.7.1.2), encoded by Cyagr_0133 or Cyagr_0391.
- beta-D-glucose + an oligophosphate ⇌ an oligophosphate + beta-D-glucose 6-phosphate(2-) in the intracellular. Polyphosphate:D-glucose 6-phosphotransferase (EC 2.7.1.63), encoded by Cyagr_0133 or Cyagr_0391.
- an oligophosphate + alpha-D-glucose ⇌ an oligophosphate + alpha-D-glucose 6-phosphate(2-) in the intracellular. Polyphosphate:D-glucose 6-phosphotransferase (EC 2.7.1.63), encoded by Cyagr_0133 or Cyagr_0391.
- H(+) + alpha-D-glucose 6-phosphate(2-) + ADP ⇌ ATP + alpha-D-glucose in the intracellular. ATP:alpha-D-glucose 6-phosphotransferase (EC 2.7.1.1, 2.7.1.2), encoded by Cyagr_0133 or Cyagr_0391.
- H2O + alpha-D-glucose 6-phosphate(2-) ⇌ phosphate + alpha-D-glucose in the intracellular. alpha-D-Glucose 6-phosphate phosphohydrolase (EC 3.1.3.9), encoded by Cyagr_0133 or Cyagr_0391.
- H(+) + AMP + alpha-D-glucose 6-phosphate(2-) ⇌ ADP + alpha-D-glucose in the intracellular. ADP:D-glucose 6-phosphotransferase (EC 2.7.1.147), encoded by Cyagr_0133 or Cyagr_0391.
- H(+) + AMP + beta-D-glucose 6-phosphate(2-) ⇌ beta-D-glucose + ADP in the intracellular. ADP:D-glucose 6-phosphotransferase (EC 2.7.1.147), encoded by Cyagr_0133 or Cyagr_0391.
- H(+) + D-fructofuranose 1,6-bisphosphate(4-) + ADP ⇌ ATP + beta-D-fructofuranose 6-phosphate(2-) in the intracellular. ATP:D-fructose-6-phosphate 1-phosphotransferase (EC 2.7.1.11), encoded by Cyagr_0516.
- H(+) + AMP + D-fructofuranose 1,6-bisphosphate(4-) ⇌ ADP + beta-D-fructofuranose 6-phosphate(2-) in the intracellular. ADP:D-fructose-6-phosphate 1-phosphotransferase (EC 2.7.1.146), encoded by Cyagr_0516.
- 3-phosphonato-D-glyceroyl phosphate(4-) + ADP ⇌ 3-phospho-D-glycerate + ATP in the intracellular. ATP:3-phospho-D-glycerate 1-phosphotransferase (EC 2.7.2.3), encoded by Cyagr_2775.
- diphosphate(3-) + AMP + acetyl-CoA(4-) ⇌ CoA + acetate + ATP in the intracellular. Acetate:CoA ligase (AMP-forming) (EC 6.2.1.1), encoded by Cyagr_0419.
- CoA + acetate + ATP ⇌ acetyl-CoA(4-) + ADP + phosphate in the intracellular. Acetate:CoA ligase (ADP-forming) (EC 6.2.1.13), encoded by Cyagr_0419.

Genes: Cyagr_0655, Cyagr_0725, Cyagr_0584, Cyagr_1908, Cyagr_0464, Cyagr_1184, Cyagr_0049, Cyagr_1167, Cyagr_1289, Cyagr_1333, Cyagr_1028, Cyagr_0631, Cyagr_1058, Cyagr_2738, Cyagr_0046, Cyagr_2748, Cyagr_0063, Cyagr_2443, Cyagr_3150, Cyagr_0696, Cyagr_1440, Cyagr_2332, Cyagr_0813, Cyagr_0516, Cyagr_0585, Cyagr_1550, Cyagr_0133, Cyagr_0391, Cyagr_2775, Cyagr_0419, Cyagr_3413, Cyagr_1666